Pyrimidine catabolism in Staphylococcus aureus M0633
Subsystem of AGORA2 Staphylococcus aureus M0633, a genome-scale metabolic model of Staphylococcus aureus M0633, version 2.01. It holds 10 reactions and 5 genes.

1. DCMP Deaminase, EC 3.5.4.12
   dCMP + H2O + H+ ⇌ dUMP + Ammonium  (cytosol)
   Genes: UIQ_RS11745

2. 5-Nucleotidase (dUMP), EC 3.1.3.5, 3.1.3.89
   dUMP + H2O → Deoxyuridine + phosphate  (cytosol)
   Genes: UIQ_RS19085 or UIQ_RS18120

3. 5-Nucleotidase (UMP), EC 3.1.3.5
   H2O + UMP → phosphate + Uridine  (cytosol)
   Genes: UIQ_RS19085 or UIQ_RS18120

4. Pyrimidine-Nucleoside Phosphorylase (Uracil), EC 2.4.2.2, 2.4.2.3
   phosphate + Uridine ⇌ alpha-D-Ribose 1-phosphate + uracil  (cytosol)
   Genes: UIQ_RS14810

5. pyrimidine nucleoside phosphorylase cytosine, EC 2.4.2.2
   cytosine + alpha-D-Ribose 1-phosphate ⇌ Cytidine + phosphate  (cytosol)
   Genes: UIQ_RS14810

6. Cytidine Deaminase, EC 3.5.4.5
   Cytidine + H2O + H+ → Ammonium + Uridine  (cytosol)
   Genes: UIQ_RS11640

7. 5-Nucleotidase (dCMP), EC 3.1.3.5, 3.1.3.89
   dCMP + H2O → Deoxycytidine + phosphate  (cytosol)
   Genes: UIQ_RS19085 or UIQ_RS18120

8. Deoxycytidine Deaminase, EC 3.5.4.5
   Deoxycytidine + H2O + H+ → Deoxyuridine + Ammonium  (cytosol)
   Genes: UIQ_RS11640

9. 5-Nucleotidase (CMP), EC 3.1.3.5, 3.1.3.91
   CMP + H2O → Cytidine + phosphate  (cytosol)
   Genes: UIQ_RS18120 or UIQ_RS19085

10. 5-Nucleotidase (dTMP), EC 3.1.3.35, 3.1.3.5, 3.1.3.89
   dTMP + H2O → phosphate + Thymidine  (cytosol)
   Genes: UIQ_RS19085 or UIQ_RS18120

Genes: UIQ_RS11640, UIQ_RS11745, UIQ_RS19085, UIQ_RS18120, UIQ_RS14810